One subsystem of Lactobacillus sp. UBA5814 (Tjmoutinho/Lactobacillus), a genome-scale metabolic model of Lactobacillus sp. UBA5814: 7 reactions and 6 genes.
The model file names no subsystems; reactions are grouped by the subsystem or pathway that their identifiers have in BiGG, VMH, KEGG or MetaCyc, so a group may be only a fragment of its pathway.

1. UDP-N-acetylmuramoyl-L-alanyl-D-glutamate:L-lysine gamma-ligase (ADP-forming), EC 6.3.2.7
   ATP + L-Lysine + UDP-N-acetylmuramoyl-L-alanyl-D-glutamate ⇌ ADP + Phosphate + H+ + UDP-N-acetylmuramoyl-L-alanyl-D-glutamyl-L-lysine  (cytosol)
   Genes: 1946730_._3_._peg_._863

2. Undecaprenyl-diphosphate phosphohydrolase, EC 3.6.1.27
   H2O + Bactoprenyl diphosphate → Phosphate + 2 H+ + Undecaprenylphosphate  (cytosol)
   Genes: 1946730_._3_._peg_._731

3. UDPMurAc(oyl-L-Ala-D-gamma-Glu-L-Lys-D-Ala-D-Ala):undecaprenyl-phosphate phospho-N-acetylmuramoyl-pentapeptide-transferase, EC 2.7.8.13
   Undecaprenylphosphate + UDPMurAc(oyl-L-Ala-D-gamma-Glu-L-Lys-D-Ala-D-Ala) ⇌ UMP + MurAc(oyl-L-Ala-D-gamma-Glu-L-Lys-D-Ala-D-Ala)-diphospho- undecaprenol  (cytosol)
   Genes: 1946730_._3_._peg_._1052

4. UDP-N-acetylmuramoyl-L-alanyl-gamma-D-glutamyl-meso-2,6-diaminopimeloyl-D-alanyl-D-alanine:undecaprenyl-phosphate phospho-N-acetylmuramoyl-pentapeptide-transferase, EC 2.7.8.13
   Undecaprenylphosphate + UDP-N-acetylmuramoyl-L-alanyl-D-glutamyl-6-carboxy-L-lysyl-D-alanyl- D-alanine ⇌ UMP + Undecaprenyl-diphospho-N-acetylmuramoyl-L-alanyl-D-glutamyl-meso-2-6-diaminopimeloyl-D-alanyl-D-alanine  (cytosol)
   Genes: 1946730_._3_._peg_._1052

5. UDP-N-acetyl-D-glucosamine:undecaprenyl-diphospho-N-acetylmuramoyl-L-alanyl-gamma-D-glutamyl-meso-2,6-diaminopimeloyl-D-alanyl-D-alanine 4-beta-N-acetylglucosaminlytransferase, EC 2.4.1.227
   UDP-N-acetylglucosamine + Undecaprenyl-diphospho-N-acetylmuramoyl-L-alanyl-D-glutamyl-meso-2-6-diaminopimeloyl-D-alanyl-D-alanine ⇌ UDP + Undecaprenyl-diphospho-N-acetylmuramoyl--N-acetylglucosamine-L-ala-D-glu-meso-2-6-diaminopimeloyl-D-ala-D-ala  (cytosol)
   Genes: 1946730_._3_._peg_._1050

6. UDP-N-acetyl-D-glucosamine:N-acetyl-alpha-D-muramyl(oyl-L-Ala-gamma-D-Glu-L-Lys-D-Ala-D-Ala)-diphosphoundecaprenol 4-beta-N-acetylglucosaminlytransferase, EC 2.4.1.227
   UDP-N-acetylglucosamine + MurAc(oyl-L-Ala-D-gamma-Glu-L-Lys-D-Ala-D-Ala)-diphospho- undecaprenol ⇌ UDP + Undecaprenyl-diphospho-N-acetylmuramoyl-(N-acetylglucosamine)-L-alanyl-gamma-D-glutamyl-L-lysyl-D-alanyl-D-alanine  (cytosol)
   Genes: 1946730_._3_._peg_._1050

7. Undecaprenyl-diphospho-N-acetylmuramoyl-(N-acetylglucosamine)-L-alanyl-gamma-D-glutamyl-L-lysyl-D-alanyl-D-alanine:ammonia ligase (ADP-forming), EC 6.3.5.-
   ATP + NH3 + Undecaprenyl-diphospho-N-acetylmuramoyl-(N-acetylglucosamine)-L-alanyl-gamma-D-glutamyl-L-lysyl-D-alanyl-D-alanine → ADP + Phosphate + H+ + Undecaprenyl-diphospho-N-acetylmuramoyl-(N-acetylglucosamine)-L-alanyl-D-isoglutaminyl-L-lysyl-D-alanyl-D-alanine  (cytosol)
   Genes: 1946730_._3_._peg_._50 or 1946730_._3_._peg_._857

Subsystem: Peptidoglycan biosynthesis